A KEGG organism pathway
Organism: Altererythrobacter sp. BO-6 (Prokaryotes > Bacteria > Alphaproteobacteria > Altererythrobacter)
Projected from a reference pathway through KEGG orthologs, so not all of it need apply to this organism.

## Reactions
  Perillyl aldehyde => Perillic acid. Perillyl aldehyde + H2O + NAD+ <=> Perillic acid + NADH + H+ (R06366, EC 1.2.1.3). Catalysed by aldehyde dehydrogenase (NAD+): G6N82_11705.
  Limonene-1,2-epoxide => Limonene-1,2-diol. Limonene-1,2-epoxide + H2O <=> Limonene-1,2-diol (R05784, EC 3.3.2.8). Catalysed by limonene-1,2-epoxide hydrolase: G6N82_09360, G6N82_10790.
  (4S)-Limonene-1,2-epoxide => (1R,2R,4S)-Limonene-1,2-diol. (4S)-Limonene-1,2-epoxide + H2O <=> (1R,2R,4S)-Limonene-1,2-diol (R09387, EC 3.3.2.8). Catalysed by limonene-1,2-epoxide hydrolase: G6N82_09360, G6N82_10790.

Name of this pathway: Limonene and pinene degradation - Altererythrobacter sp. BO-6
KEGG pathway alh00903
Class: Metabolism > Metabolism of terpenoids and polyketides
